KBase model GCF_000016165.1: Nitrogen metabolism
Organism: Desulforamulus reducens MI-1
6 reactions and 6 genes.
The model file names no subsystems; reactions are grouped by the subsystem or pathway that their identifiers have in BiGG, VMH, KEGG or MetaCyc, so a group may be only a fragment of its pathway.

1. carbonate hydro-lyase (carbon-dioxide-forming) (rxn00102_c0), EC 4.2.1.1
   H+ + H2CO3 ⇌ H2O + CO2  (cytosol)
   Genes: DRED_RS11575

2. ammonia:ferricytochrome-c oxidoreductase (rxn03978_c0), EC 1.7.2.2
   2 H2O + NH3 + 6 Cytochrome c3+ ⇌ 8 H+ + Nitrite + 6 Cytochrome c2+  (cytosol)
   Genes: DRED_RS03765

3. ammonium-hydroxide:NADP+ oxidoreductase (rxn00568_c0), EC 1.6.6.-, 1.7.1.15, 1.7.1.4
   3 NADH + 5 H+ + Nitrite → 2 H2O + 3 NAD + NH3  (cytosol)
   Genes: DRED_RS11280

4. Nitrite reductase (NAD(P)H) (rxn00569_c0), EC 1.7.1.4
   3 NADPH + 5 H+ + Nitrite → 2 H2O + 3 NADP + NH3  (cytosol)
   Genes: DRED_RS11280

5. reduced ferredoxin:dinitrogen oxidoreductase (ATP-hydrolysing) (rxn06874_c0), EC 1.18.6.1
   16 H2O + 16 ATP + N2 + 8 Reducedferredoxin ⇌ 16 ADP + 16 Phosphate + 2 NH3 + 6 H+ + 8 Oxidizedferredoxin + H2  (cytosol)
   Genes: DRED_RS15030 or DRED_RS15025 or DRED_RS15045

6. Ammonia:ferredoxin oxidoreductase (rxn05893_c0), EC 1.7.7.1
   2 H2O + NH3 + 6 Oxidizedferredoxin → 8 H+ + Nitrite + 6 Reducedferredoxin  (cytosol)